A KEGG organism pathway
Organism: Fusobacterium vincentii 3_1_27 (Prokaryotes > Bacteria > Fusobacteriota > Fusobacterium)
Projected from a reference pathway through KEGG orthologs, so not all of it need apply to this organism.
Only part of this genome's gene assignments is listed here.

Reactions:
- Nitrogen => Ammonia. 16 ATP + Nitrogen + 8 Reduced ferredoxin + 8 H+ + 16 H2O <=> 16 Orthophosphate + 16 ADP + 8 Oxidized ferredoxin + 2 Ammonia + Hydrogen (R05185, EC 1.18.6.1). Catalysed by nitrogenase iron protein NifH: HMPREF0405_00340.

The pathway described above: Nitrogen cycle - Fusobacterium vincentii 3_1_27
KEGG pathway fnt01310
Class: Pathway map
